oleate beta-oxidation (reductase-dependent, yeast) in an organism or community that the file does not name
Subsystem of bsubtilis (hollowjellyfish0405/GEM-Analysis-gapseq-AlphaGEM-Zebrafish), a genome-scale metabolic model of an organism or community that the file does not name. It holds 5 reactions and 1 gene.

1. 3-cis-Dodecenoyl-CoA delta3-cis-delta2-trans-isomerase, EC 5.3.3.8
   (3Z)-Dodecenoyl-CoA ⇌ H+ + (2E)-Dodecenoyl-CoA  (cytosol)
   Genes: sp_O32178_O32178
   KEGG R04100; MetaNetX MNXR108657

2. cis,cis-3,6-Dodecadienoyl-CoA delta3-cis-delta2-trans-isomerase, EC 5.3.3.8
   cis,cis-3,6-Dodecadienoyl-CoA ⇌ trans,cis-Lauro-2,6-dienoyl-CoA  (cytosol)
   Genes: sp_O32178_O32178
   KEGG R04756; MetaNetX MNXR109096

3. hexadecenoyl-coa cis-trans isomerization, EC 5.3.3.8
   Hexadecenoyl-CoA → H+ + (2E)-Hexadecenoyl-CoA  (cytosol)
   Genes: sp_O32178_O32178

4. Octadecenoyl-coa cis-trans isomerization, EC 5.3.3.8
   Octadecenoyl-CoA → (2E)-Octadecenoyl-CoA  (cytosol)
   Genes: sp_O32178_O32178

5. tetradecenoyl-coa cis-trans isomerization, EC 5.3.3.8
   Tetradecenoyl-CoA → H+ + (2E)-Tetradecenoyl-CoA  (cytosol)
   Genes: sp_O32178_O32178